ubiquinol-9 biosynthesis (eukaryotic) in Citrus sinensis
Subsystem of Citrus_sinensis_SEED_model (dengxiao01/model_contorl), a genome-scale metabolic model of Citrus sinensis. It holds 3 reactions and 2 genes.
The model file names no subsystems; reactions are grouped by the subsystem or pathway that their identifiers have in BiGG, VMH, KEGG or MetaCyc, so a group may be only a fragment of its pathway.

reaction | equation | compartment | EC | gene rule | PMID
rxn25475_m0: RXN-9278 | NADPH + O2 + H+ + Nonaprenyl-4-hydroxybenzoate → H2O + NADP + 3,4-dihydroxy-5-all-trans-nonaprenylbenzoate | mitochondria_0 | 1.14.13.- | orange1.1g010200m | -
rxn22116_m0: 3-nonaprenyl-4,5-dihydroxybenzoate methyltransferase | S-Adenosyl-L-methionine + 3,4-dihydroxy-5-all-trans-nonaprenylbenzoate ⇌ S-Adenosyl-homocysteine + H+ + 3-(3,7,11,15,19,23-nonamethyltetracosa-2,6,10,14,18,22-hexaenyl) -4-hydroxy-5-methoxy-benzoic acid | mitochondria_0 | 2.1.1.114 | orange1.1g019123m | -
rxn25480_m0: RXN-9284 | H+ + 3-(3,7,11,15,19,23-nonamethyltetracosa-2,6,10,14,18,22-hexaenyl) -4-hydroxy-5-methoxy-benzoic acid → CO2 + 2-methoxy-6-(all-trans-nonaprenyl)phenol | mitochondria_0 | 4.1.1.- | unknown gene | -